Cardiolipin Biosynthesis CL(18:4(6Z,9Z,12Z,15Z)/20:4(5Z,8Z,11Z,14Z)/16:1(9Z)/20:4(5Z,8Z,11Z,14Z)) (SMP0335573)

Organism: Mus musculus
Category: Metabolite Pathway / Metabolic

Summary
Cardiolipin (CL) is an important component of the inner mitochondrial membrane where it constitutes about 20% of the total lipid composition. It is essential for the optimal function of numerous enzymes that are involved in mitochondrial energy metabolism (Wikipedia). Cardiolipin biosynthesis occurs mainly in the mitochondria, but there also exists an alternative synthesis route for CDP-diacylglycerol that takes place in the endoplasmic reticulum. This second route may supplement this pathway. All membrane-localized enzymes are coloured dark green in the image. First, dihydroxyacetone phosphate (or glycerone phosphate) from glycolysis is used by the cytosolic enzyme glycerol-3-phosphate dehydrogenase [NAD(+)] to synthesize sn-glycerol 3-phosphate. Second, the mitochondrial outer membrane enzyme glycerol-3-phosphate acyltransferase esterifies an acyl-group to the sn-1 position of sn-glycerol 3-phosphate to form 1-acyl-sn-glycerol 3-phosphate (lysophosphatidic acid or LPA). Third, the enzyme 1-acyl-sn-glycerol-3-phosphate acyltransferase converts LPA into phosphatidic acid (PA or 1,2-diacyl-sn-glycerol 3-phosphate) by esterifying an acyl-group to the sn-2 position of the glycerol backbone. PA is then transferred to the inner mitochondrial membrane to continue cardiolipin synthesis. Fourth, magnesium-dependent phosphatidate cytidylyltransferase catalyzes the conversion of PA into CDP-diacylglycerol. Fifth, CDP-diacylglycerol--glycerol-3-phosphate 3-phosphatidyltransferase synthesizes phosphatidylglycerophosphate (PGP). Sixth, phosphatidylglycerophosphatase and protein-tyrosine phosphatase dephosphorylates PGP to form phosphatidylglycerol (PG). Last, cardiolipin synthase catalyzes the synthesis of cardiolipin by transferring a phosphatidyl group from a second CDP-diacylglycerol to PG. It requires a divalent metal cation cofactor.

Reactions among these elements
1. Dihydroxyacetone phosphate + NADH => Glycerol 3-phosphate + NAD; catalyst: Glycerol-3-phosphate dehydrogenase [NAD(+)], cytoplasmic (Gpd1)
2. Stearidonoyl-CoA + Glycerol 3-phosphate => Coenzyme A + LysoPA(18:4(6Z,9Z,12Z,15Z)/0:0); catalyst: Glycerol-3-phosphate acyltransferase (Gpam)
3. LysoPA(18:4(6Z,9Z,12Z,15Z)/0:0) + Arachidonyl-CoA => Coenzyme A + PA(18:4(6Z,9Z,12Z,15Z)/20:4(5Z,8Z,11Z,14Z)); catalyst: 1-Acyl-sn-glycerol-3-phosphate acyltransferase epsilon

Proteins
Glycerol-3-phosphate dehydrogenase [NAD(+)], cytoplasmic (Gpd1, P13707); Glycerol-3-phosphate dehydrogenase [NAD(+)], cytoplasmic (Gpd1, Q5DTS5); 1-Acyl-sn-glycerol-3-phosphate acyltransferase epsilon (Agpat5, Q9D1E8); 1-acyl-sn-glycerol-3-phosphate acyltransferase epsilon (Agpat5, Q8CGN6); Phosphatidate cytidylyltransferase 2 (Cds2, Q99L43); Phosphatidate cytidylyltransferase 2 (Cds2, Q6NSU1); CDP-diacylglycerol--glycerol-3-phosphate 3-phosphatidyltransferase, mitochondrial (Pgs1, Q8BHF7); CDP-diacylglycerol--glycerol-3-phosphate 3-phosphatidyltransferase, mitochondrial (Pgs1, Q8R4R7); Phosphatidylglycerophosphatase and protein-tyrosine phosphatase 1 (Ptpmt1, Q66GT5); Phosphatidylglycerophosphatase and protein-tyrosine phosphatase 1 (Ptpmt1, Q9D622); Glycerol-3-phosphate acyltransferase; Cardiolipin synthase

Genes in the diagram
Gpam, Crls1

Metabolites
Arachidonyl-CoA; CDP-DG(16:1(9Z)/20:4(5Z,8Z,11Z,14Z)); Coenzyme A; Cytidine monophosphate; Cytidine triphosphate; Dihydroxyacetone phosphate; Glycerol 3-phosphate; Hydrogen Ion; LysoPA(18:4(6Z,9Z,12Z,15Z)/0:0); NAD; NADH; PA(18:4(6Z,9Z,12Z,15Z)/20:4(5Z,8Z,11Z,14Z)); PG(16:0/16:0); Phosphate; Pyrophosphate; Stearidonoyl-CoA; Water

References
PMID 3027100, PMID 3755721, PMID 3015943, PMID 1721057, PMID 16682971, PMID 16141072